A KEGG organism pathway
Organism: Bifidobacterium breve NCFB 2258 (Prokaryotes > Bacteria > Actinomycetota > Bifidobacterium)
Genes are placed on KEGG's reference pathway by orthology. The organism may not use every step.

## Genes
B2258_1452: Undecaprenyl-phosphate alpha-N-acetylglucosaminephosphotransferase [K02851; EC 2.7.8.33, 2.7.8.35]

The pathway described above: O-Antigen repeat unit biosynthesis - Bifidobacterium breve NCFB 2258
KEGG pathway bbrn00542
Class: Metabolism > Glycan biosynthesis and metabolism
